Galactose metabolism in Rhizobium leguminosarum bv phaseoli 4292
Subsystem of AGORA2 Rhizobium leguminosarum bv phaseoli 4292, a genome-scale metabolic model of Rhizobium leguminosarum bv phaseoli 4292, version 2.01. It holds 6 reactions and 20 genes.

1. galactonate dehydratase (GALCTND), EC 4.2.1.6
   D-Galactonate → 2-Dehydro-3-deoxy-D-galactonate + Water  (cytosol)
   Genes: RLEG18_RS0128110

2. 2-dehydro-3-deoxygalactonokinase (DDGALK), EC 2.7.1.58
   2-Dehydro-3-deoxy-D-galactonate + ATP → 2-Dehydro-3-deoxy-D-galactonate 6-phosphate + ADP + proton  (cytosol)
   Genes: RLEG18_RS0122860

3. 2-dehydro-3-deoxy-6-phosphogalactonate aldolase (DDPGALA), EC 4.1.2.21
   2-Dehydro-3-deoxy-D-galactonate 6-phosphate ⇌ Glyceraldehyde 3-phosphate + Pyruvate  (cytosol)
   Genes: RLEG18_RS0122855

4. UTP-Glucose-1-Phosphate Uridylyltransferase (GALU), EC 2.7.7.9
   D-Glucose 1-phosphate + proton + UTP ⇌ Diphosphate + UDPglucose  (cytosol)
   Genes: RLEG18_RS0114485

5. UDPglucose 4-Epimerase (UDPG4E), EC 5.1.3.2
   UDPglucose ⇌ UDP-D-galactose(2-)  (cytosol)
   Genes: RLEG18_RS0113940 or RLEG18_RS0110670 or RLEG18_RS0133740 or RLEG18_RS0134015 or RLEG18_RS0118450 or RLEG18_RS0121170 or RLEG18_RS0127890 or RLEG18_RS0113570 or RLEG18_RS0127125 or RLEG18_RS0117685 or RLEG18_RS0114065 or RLEG18_RS0104640 or RLEG18_RS0103800

6. b-galactosidase (LACZ), EC 3.2.1.23
   Water + Lactose → D-Galactose + D-glucose  (cytosol)
   Genes: RLEG18_RS0114945 or RLEG18_RS0109760 or RLEG18_RS0115360

Genes: RLEG18_RS0122860, RLEG18_RS0122855, RLEG18_RS0128110, RLEG18_RS0114485, RLEG18_RS0114945, RLEG18_RS0109760, RLEG18_RS0115360, RLEG18_RS0113940, RLEG18_RS0110670, RLEG18_RS0133740, RLEG18_RS0134015, RLEG18_RS0118450, RLEG18_RS0121170, RLEG18_RS0127890, RLEG18_RS0113570, RLEG18_RS0127125, RLEG18_RS0117685, RLEG18_RS0114065, RLEG18_RS0104640, RLEG18_RS0103800